Reactions with no subsystem in Homo sapiens (part 11 of 11)
Subsystem of Generic genome-scale metabolic model of Homo sapiens (vttresearch/Comp2GPR), a genome-scale metabolic model of Homo sapiens. It holds 1522 reactions and 1083 genes.

reaction | equation | compartment | EC | gene rule | PMID
polyribonucleotide nucleotidyltransferase (RNA) | Pi + RNA -> 0.18 ADP + 0.3 CDP + 0.34 GDP + 0.18 UDP | cytosol | 2.7.7.8 | (POLR3G or POLR3GL) and (PAPOLA or PAPOLG or TENT2 or PAPOLB) and (TUT7 or TUT4 or TUT1) and POLR2J and POLR3B and POLR2B and POLR3E and POLR1H and POLR1A and POLR2E and POLRMT and POLR2F and POLR3H and POLR2C and POLR2I and MTPAP and POLR1B and POLR3F and POLR1E and POLR2D and POLR2K and POLR3A and POLR3K and POLR2H and POLR2G and POLR3D and POLR1C and POLR2L and POLR2A and POLR3C and POLR1D | -
exodeoxyribonuclease III (RNA) | H2O + RNA -> 0.18 AMP + 0.3 CMP + 0.34 GMP + H+ + 0.18 UMP | cytosol | 3.1.11.2 | (RAD1 and RAD9A) or TREX2 or TREX1 | -
N-acetylglucosamine-1-phosphate transferase subunits alpha and beta | lysosomal-enzyme-D-mannose + UDP-N-acetylglucosamine <-> lysosomal-enzyme-N-acetyl-D-glucosaminyl-phospho-D-mannose + UMP | cytosol | 2.7.8.17 | GNPTAB and GNPTG | -
GDPmannose:glycolipid 1,3-alpha-D-mannosyltransferase | beta-D-mannosyldiacetylchitobiosyldiphosphodolichol + GDP-mannose -> alpha-D-mannosyl-beta-D-mannosyl-diacetylchitobiosyldiphosphodolichol + GDP + H+ | cytosol | 2.4.1.132 | ALG2 | -
dTDPglucose 4-epimerase | dTDP-galactose <-> dTDP-glucose | cytosol | 5.1.3.2 | GALE | -
Ferredoxin:NADP+ oxidoreductase | H+ + NADP+ + 2 reduced ferredoxin <-> NADPH + 2 oxidized ferredoxin | mitochondria | 1.18.1.2 | FDXR | -
3-sulfinoalanine to L-cysteate conversion | 2 3-sulfinoalanine + 2 H+ + O2 -> 2 L-cysteate | mitochondria | - | - | -
alpha-amylase (maltodecaose) | H2O + maltodecaose -> fructose + maltononaose | cytosol | 3.2.1.1 | LYZL1 or AMY2B or AMY2A | -
fructose phosphorylation | ATP + fructose -> ADP + fructose-3-phosphate + H+ | cytosol | 2.7.1.- | FN3K or FGGY | -
ITP:D-fructose 6-phosphotransferase | fructose + ITP -> fructose-6-phosphate + H+ + IDP | cytosol | 2.7.1.1 | HKDC1 or HK1 or HK2 or HK3 | 16906315, 7061426, 7150652, 8717435
UTP:D-fructose-6-phosphate 1-phosphotransferase | fructose-6-phosphate + UTP -> fructose-1,6-bisphosphate + H+ + UDP | cytosol | 2.7.1.11 | PFKP or PFKL or PFKM | 11945275, 4276999
dATP:D-fructose 6-phosphotransferase | dATP + fructose -> dADP + fructose-6-phosphate + H+ | cytosol | 2.7.1.1 | HKDC1 or HK1 or HK2 or HK3 | 16906315, 7061426, 7150652, 8717435
alpha-amylase (maltononaose) | 2 H2O + maltononaose -> 2 fructose + maltoheptaose | cytosol | 3.2.1.1 | LYZL1 or AMY1B or AMY1C or AMY1A or AMY2B or AMY2A | -
alpha-amylase (maltoheptaose) | H2O + maltoheptaose -> fructose + maltohexaose | cytosol | 3.2.1.1 | LYZL1 or AMY2B or AMY2A | -
alpha-amylase (maltohexaose) | H2O + maltohexaose -> fructose + maltopentaose | cytosol | 3.2.1.1 | LYZL1 or AMY2B or AMY2A | -
alpha-amylase (maltodecaose) | H2O + maltodecaose -> glucose + maltononaose | extracellular | 3.2.1.1 | LYZL1 or AMY1B or AMY1C or AMY1A or AMY2B or AMY2A | -
alpha-amylase (maltononaose) | 2 H2O + maltononaose -> 2 glucose + maltoheptaose | extracellular | 3.2.1.1 | LYZL1 or AMY1B or AMY1C or AMY1A or AMY2B or AMY2A | -
alpha-amylase (maltoheptaose) | H2O + maltoheptaose -> glucose + maltohexaose | extracellular | 3.2.1.1 | LYZL1 or AMY1B or AMY1C or AMY1A or AMY2B or AMY2A | -
alpha-amylase (maltohexaose) | H2O + maltohexaose -> glucose + maltopentaose | extracellular | 3.2.1.1 | LYZL1 or AMY1B or AMY1C or AMY1A or AMY2B or AMY2A | -
alpha-amylase (maltotriose) | H2O + maltotriose -> fructose + maltose | cytosol | 3.2.1.1 | LYZL1 or AMY2B or AMY2A | -
alpha-amylase (maltose) | H2O + maltose -> 2 fructose | cytosol | 3.2.1.1 | LYZL1 or AMY2B or AMY2A | -
alpha-amylase (maltotriose) | H2O + maltotriose -> glucose + maltose | extracellular | 3.2.1.1 | LYZL1 or AMY1B or AMY1C or AMY1A or AMY2B or AMY2A | -
Triphosphate phosphohydrolase | H2O + triphosphate -> H+ + Pi + PPi | mitochondria | - | - | -
peroxidase (methanol) | H2O2 + methanol -> formaldehyde + 2 H2O | lysosome | 1.11.1.7, 1.11.1.8, 1.11.2.2 | EPX or MPO or PRDX6 or LPO | -
TAG-chylomicron pool formation | TAG-extraction -> 0.5 TAG-chylomicron pool + 0.5 TAG-VLDL pool | extracellular | - | - | -
neurolysin (neurotensin) | H2O + neurotensin -> neurotensin 1-10 + neurotensin 11-13 | cytosol | 3.4.24.16 | NLN | 11284698, 9257187, 8869556
thimet oligopeptidase (dynorphin A-(1-8)) | dynorphin A-(1-8) + H2O -> dynorphin A-(1-5) + dynorphin A-(6-8) | cytosol | 3.4.24.15 | THOP1 | 11284698, 8373360
L-iditol:NAD+ 2-oxidoreductase | H+ + L-sorbose + NADH <-> L-iditol + NAD+ | cytosol | 1.1.1.14 | SORD | 6870831
tripeptidyl peptidase (neuromedin B) | H2O + neuromedin B -> neuromedin B(1-3) + neuromedin B(4-10) | cytosol | 3.4.14.9 | TPP1 | 12038963
carboxypeptidase A (neuromedin N) | H2O + neuromedin N -> leucine + neuromedin N(1-4) | cytosol | 3.4.17.1, 3.4.17.15 | CPA1 or CPA2 or CPA5 or CPA3 or CPA6 | 1309362
catechol O-methyltransferase (hippurate) | hippurate + SAM -> H+ + O-methylhippurate + SAH | cytosol | 2.1.1.6 | COMT or LRRC51 | 4436409
tissue kallikrein (somatostatin) | 2 H2O + somatostatin -> alanine + glycine + somatostatin fragment 3-14 | cytosol | 3.4.21.35 | KLK1 or KLK2 | 9355730
thyrotropin releasing hormone degrading enzyme (TRH) | H2O + TRH -> 5-oxoproline + histidyl-prolinamide | cytosol | 3.4.19.6 | TRHDE | 10491199
angiotensin I converting enzyme (N-acetyl-seryl-aspartyl-lysyl-proline) | H2O + N-acetyl-seryl-aspartyl-lysyl-proline -> lysyl-proline + N-acetyl-seryl-aspartate | cytosol | 3.4.15.1 | ACE | 11244003
angiotensin I converting enzyme (beta-casomorphin) | beta-casomorphin + H2O -> beta-casomorphin (1-6) + isoleucine | cytosol | 3.4.15.- | ACE2 | 10969042, 11815627
angiotensin I converting enzyme (neocasomorphin) | H2O + neocasomorphin -> isoleucine + neocasomorphin (1-5) | cytosol | 3.4.15.- | ACE2 | 10969042, 11815627
angiotensin I converting enzyme (apelin-13) | apelin-13 + H2O -> apelin-(1-12) + phenylalanine | cytosol | 3.4.15.- | ACE2 | 11815627, 10969042, 11384769
chymase (kinetensin) | 2 H2O + kinetensin -> kinetensin 1-7 + leucine + phenylalanine | cytosol | 3.4.21.39 | CMA1 | 1800960
carboxypeptidase A (kinetensin) | H2O + kinetensin -> kinetensin 1-8 + leucine | cytosol | 3.4.17.1, 3.4.17.15 | CPA1 or CPA2 or CPA5 or CPA3 or CPA6 | 1800960
tryptase (kinetensin) | 2 H2O + kinetensin -> kinetensin 1-3 + kinetensin 4-8 + leucine | extracellular | 3.4.21.59 | TPSD1 or TPSAB1 or TPSB2 | 1800960
Ubiquitin-C-terminal-thiolester hydrolase | H2O + ubiquitin C terminal thiolester -> H+ + thiol + ubiquitin | cytosol | 3.4.19.12 | USP2 or USP28 or USP36 or USP13 or OTUD5 or USP33 or CYLD or USP40 or USP48 or USP14 or USP11 or USP10 or USP31 or USP42 or USP46 or USP5 or USP4 or USP9Y or USP34 or USP35 or USP45 or STAMBP or USP22 or USP9X or USP6 or USP29 or USP26 or USP30 or USP15 or USP37 or USP44 or USP20 or STAMBPL1 or USP8 or USP3 or USP21 or USP12 or USP43 or USP25 or USP16 or USP41P or USP24 or USP1 or USP49 or USP38 or USP47 or USP32 or USP19 or USP18 or USP7 or USP17L2 or USP17L5 or USP17L30 or USP17L26 or USP17L25 or USP17L28 or USP17L29 or USP17L24 or USP17L27 or USP51 or USP17L22 or USP27X | -
Peptidylproline cis-trans-isomerase | peptidylproline-(omega=0) <-> peptidylproline-(omega=180) | cytosol | 5.2.1.8 | (PPIE and PPWD1 and PPIL1 and PPIL3) or FKBP4 or FKBP6 or FKBP7 or FKBP1A or FKBP5 or PPIL2 or FKBP3 or PIN4 or FKBP8 or FKBP14 or PPIF or NKTR or FKBP1B or FKBP9 or PIN1 or PPIL4 or FKBP11 or PPIG or FKBP10 or CWC27 or PPIB or PPIC or PPID or PPIH or FKBP2 or PPIA or PPIAL4G or PPIAL4A or PPIAL4C or PPIAL4E | -
Protein-glutamine:amine gamma-glutamyltransferase | [protein]-L-glutamine + alkylamine -> [protein]-N5-alkylglutamine + NH4+ | cytosol | 2.3.2.13 | (F13A1 and ENSG00000291998) or TGM1 or TGM5 or TGM3 or F13B or TGM7 or TGM4 or TGM6 or TGM2 | -
S-palmitoylprotein hydrolase | H2O + S-palmitoylprotein -> [protein]-L-cysteine + H+ + palmitate | cytosol | 3.1.2.22 | PPT1 or EGFL8 | -
S-Adenosyl-L-methionine:protein-L-isoaspartate O-methyltransferase | [protein]-L-isoaspartate-methyl ester + H+ + SAH <-> [protein]-L-isoaspartate + SAM | cytosol | 2.1.1.77 | PCMT1 | -
prolyl endopeptidase (oxytocin) | H2O + oxytocin -> glycinamide + H+ + oxytocin 1-8 | cytosol | 3.4.21.26 | PREP | -
ATP:rhodopsin phosphotransferase | ATP + rhodopsin -> ADP + phosphorhodopsin | cytosol | 2.7.11.14 | GRK7 or GRK1 | -
Polynucleotide 3'-phosphohydrolase | 3-phosphopolynucleotide + H2O -> Pi + polynucleotide | cytosol | 3.1.3.32 | PNKP | -
5'-Phosphopolynucleotide 5'-phosphohydrolase | 5-phosphopolynucleotide + H2O -> Pi + polynucleotide | cytosol | 3.1.3.33 | RNGTT | -
GTP:mRNA guanylyltransferase | (5)ppPur-mRNA + GTP -> G(5)pppR-RNA + PPi | cytosol | 2.7.7.50 | RNGTT | -
S-adenosyl-L-methionine:mRNA (guanine-N7-)-methyltransferase | G(5)pppR-RNA + SAM <-> m7G(5')pppR-RNA + SAH | cytosol | 2.1.1.56 | RNMT | -
cap methyltransferase (m7G(5')pppRm-RNA (mRNA...) | H+ + m7G(5')pppRm-RNA (mRNA containing a 2'-O-methylpurine cap) + SAH <-> m7G(5')pppR-RNA + SAM | cytosol | 2.1.1.57 | CMTR1 | -
S-Adenosyl-L-methionine:mRNA (2'-O-methyladenosine-N6-)-methyltransferase | H+ + m7G(5')pppm6Am (mRNA containing an N6,2'-O-dimethyladenosine cap) + SAH <-> m7G(5')pppAm + SAM | cytosol | 2.1.1.62 | METTL3 | -
Tetradecanoyl-CoA:glycylpeptide N-tetradecanoyltransferase | CoA + N-tetradecanoylglycylpeptide <-> glycylpeptide + myristoyl-CoA | cytosol | 2.3.1.97 | NMT1 or NMT2 | -
stearoyl-CoA 9-desaturase (myristoyl-CoA) | H+ + myristoyl-CoA + NADPH + O2 -> (7Z)-tetradecenoyl-CoA + 2 H2O + NADP+ | cytosol | 1.14.19.1 | SCD or SCD5 | -
Nomega,Nomega'-dimethyl-L-arginine dimethylamidohydrolase | H2O + NG,NG-dimethyl-L-arginine -> citrulline + dimethylamine | cytosol | 3.5.3.18 | DDAH1 | -
N-Acyl-O-acetylneuraminate O-acetylesterase | H2O + N-acetyl-O-acetylneuraminate -> acetate + N-acetylneuraminate | cytosol | 3.1.1.53 | SIAE | -
tRNA-guanosine34:queuine tRNA-D-ribosyltransferase | guanine + tRNA-queuine <-> queuine + tRNA-guanine | cytosol | 2.4.2.29 | QTRT1 and QTRT2 | -
S-Adenosyl-L-methionine:tRNA guanine N2-methyltransferase | H+ + SAH + tRNA containing N2-methylguanine <-> SAM + tRNA-guanine | cytosol | 2.1.1.214, 2.1.1.215, 2.1.1.216 | TRMT11 or TRMT1 | -
S-Adenosyl-L-methionine:tRNA guanine N7-methyltransferase | SAH + tRNA containing N7-methylguanine <-> SAM + tRNA-guanine | cytosol | 2.1.1.33 | WDR4 and METTL1 | -
S-adenosyl-L-methionine:tRNA 5-methylaminomethyl-2-thiouridine methyltransferase | H+ + SAH + tRNA containing 5-methylaminomethyl-2-thiouridylate <-> SAM + tRNA containing 5-aminomethyl-2-thiouridine | cytosol | 2.8.1.- | TRMU | -
Aminoacyl-tRNA aminoacylhydrolase | H2O + N-substituted aminoacyl tRNA -> N-substituted amino acid + tRNA | cytosol | 3.1.1.29 | PTRH2 or MRPL58 or PTRH1 | -
tRNA-uridine uracilmutase | tRNA-pseudouridine <-> tRNA-uridine | cytosol | 5.4.99.12 | PUS1 | -
ATP:beta-adrenergic-receptor phosphotransferase | [beta-adrenergic-receptor] + ATP + H+ -> ADP + phospho-[beta adrenergic receptor] | cytosol | 2.7.11.15 | GRK3 or GRK2 | -
N-Acetylmuramoyl-Ala amidohydrolase | H2O + N-acetylmuramoyl-ala -> alanine + N-acetylmuramate | cytosol | 3.5.1.28 | PGLYRP1 or PGLYRP3 or PGLYRP2 or PGLYRP4 | -
N-linked-glycopeptide-(N-acetyl-beta-D-glucosaminyl)-L-asparagine amidohydrolase | 4-N-(n-acetyl-D-glucosaminyl)-protein + H2O -> N-acetyl-beta-D-glucosaminylamine + peptide-L-aspartate | cytosol | 3.5.1.52 | NGLY1 | -
Peptide-L-aspartate,2-oxoglutarate:oxygen oxidoreductase (3-hydroxylating) | AKG + O2 + peptide-L-aspartate -> CO2 + peptide-3-hydroxy-L-aspartate + succinate | cytosol | 1.14.11.16 | HIF1AN or ASPH | -
ATP:[3-methyl-2-oxobutanoate dehydrogenase (lipoamide)] phosphotransferase | 3-methyl-2-oxobutanoate-dehydrogenase-phosphate + ADP <-> 3-methyl-2-oxobutanoate-dehydrogenase + ATP + H+ | cytosol | 2.7.11.4 | BCKDK | -
sn-Glycero-3-phospho-1-inositol inositolphosphohydrolase | H2O + sn-glycero-3-phospho-1-inositol -> glycerol + H+ + inositol-1-phosphate | cytosol | 3.1.4.43 | GDPD2 or ANXA3 | -
1-(sn-glycero-3-phospho)-1D-myo-inositol glycerophosphohydrolase | H2O + sn-glycero-3-phospho-1-inositol -> H+ + inositol + sn-glycerol-3-phosphate | cytosol | 3.1.4.44 | GDE1 | -
glycerol-3-phosphate 1-O-acyltransferase (lauroyl-CoA) | lauroyl-CoA + sn-glycerol-3-phosphate -> 1-acylglycerol-3P-laur + CoA | cytosol | 2.3.1.15 | GPAM or GPAT3 or GPAT4 or GPAT2 | 12573444, 17170135, 17389595
glycerol-3-phosphate 1-O-acyltransferase ((9E)-tetradecenoyl-CoA) | (9E)-tetradecenoyl-CoA + sn-glycerol-3-phosphate -> 1-acylglycerol-3P-9-tetrade + CoA | cytosol | 2.3.1.15 | GPAM or GPAT3 or GPAT4 or GPAT2 | 12573444, 17170135, 17389595
glycerol-3-phosphate 1-O-acyltransferase (5-tetradecenoyl-CoA) | 5-tetradecenoyl-CoA + sn-glycerol-3-phosphate -> 1-acylglycerol-3P-5-tetrade + CoA | cytosol | 2.3.1.15 | GPAM or GPAT3 or GPAT4 or GPAT2 | 12573444, 17170135, 17389595
glycerol-3-phosphate 1-O-acyltransferase (pentadecanoyl-CoA) | pentadecanoyl-CoA + sn-glycerol-3-phosphate -> 1-acylglycerol-3P-pentade + CoA | cytosol | 2.3.1.15 | GPAM or GPAT3 or GPAT4 or GPAT2 | 12573444, 17170135, 17389595
glycerol-3-phosphate 1-O-acyltransferase (palmitoleoyl-CoA) | palmitoleoyl-CoA + sn-glycerol-3-phosphate -> 1-acylglycerol-3P-palmn + CoA | cytosol | 2.3.1.15 | GPAM or GPAT3 or GPAT4 or GPAT2 | 12573444, 17170135, 17389595
glycerol-3-phosphate 1-O-acyltransferase (7-hexadecenoyl-CoA) | 7-hexadecenoyl-CoA + sn-glycerol-3-phosphate -> 1-acylglycerol-3P-7-hexade + CoA | cytosol | 2.3.1.15 | GPAM or GPAT3 or GPAT4 or GPAT2 | 12573444, 17170135, 17389595
glycerol-3-phosphate 1-O-acyltransferase (9-heptadecenoyl-CoA) | 9-heptadecenoyl-CoA + sn-glycerol-3-phosphate -> 1-acylglycerol-3P-9-heptade + CoA | cytosol | 2.3.1.15 | GPAM or GPAT3 or GPAT4 or GPAT2 | 12573444, 17170135, 17389595
glycerol-3-phosphate 1-O-acyltransferase (cis-vaccenoyl-CoA) | cis-vaccenoyl-CoA + sn-glycerol-3-phosphate -> 1-acylglycerol-3P-cis-vac + CoA | cytosol | 2.3.1.15 | GPAM or GPAT3 or GPAT4 or GPAT2 | 12573444, 17170135, 17389595
glycerol-3-phosphate 1-O-acyltransferase (eicosanoyl-CoA) | eicosanoyl-CoA + sn-glycerol-3-phosphate -> 1-acylglycerol-3P-eico + CoA | cytosol | 2.3.1.15 | GPAM or GPAT3 or GPAT4 or GPAT2 | 12573444, 17170135, 17389595
glycerol-3-phosphate 1-O-acyltransferase (linolenoyl-CoA) | linolenoyl-CoA + sn-glycerol-3-phosphate -> 1-acylglycerol-3P-linolen + CoA | cytosol | 2.3.1.15 | GPAM or GPAT3 or GPAT4 or GPAT2 | 12573444, 17170135, 17389595
glycerol-3-phosphate 1-O-acyltransferase ((8Z,11Z,14Z,17Z)-eicosatetraenoyl-CoA) | (8Z,11Z,14Z,17Z)-eicosatetraenoyl-CoA + sn-glycerol-3-phosphate -> 1-acylglycerol-3P-8,11,14,17-eico + CoA | cytosol | 2.3.1.15 | GPAM or GPAT3 or GPAT4 or GPAT2 | 12573444, 17170135, 17389595
glycerol-3-phosphate 1-O-acyltransferase (13,16,19-docosatrienoyl-CoA) | 13,16,19-docosatrienoyl-CoA + sn-glycerol-3-phosphate -> 1-acylglycerol-3P-13,16,19-doco + CoA | cytosol | 2.3.1.15 | GPAM or GPAT3 or GPAT4 or GPAT2 | 12573444, 17170135, 17389595
glycerol-3-phosphate 1-O-acyltransferase (10,13,16,19-docosatetraenoyl-CoA) | 10,13,16,19-docosatetraenoyl-CoA + sn-glycerol-3-phosphate -> 1-acylglycerol-3P-10,13,16,19-doco + CoA | cytosol | 2.3.1.15 | GPAM or GPAT3 or GPAT4 or GPAT2 | 12573444, 17170135, 17389595
glycerol-3-phosphate 1-O-acyltransferase (12,15,18,21-tetracosatetraenoyl-CoA) | 12,15,18,21-tetracosatetraenoyl-CoA + sn-glycerol-3-phosphate -> 1-acylglycerol-3P-12,15,18,21-tetra + CoA | cytosol | 2.3.1.15 | GPAM or GPAT3 or GPAT4 or GPAT2 | 12573444, 17170135, 17389595
glycerol-3-phosphate 1-O-acyltransferase (linoleoyl-CoA) | linoleoyl-CoA + sn-glycerol-3-phosphate -> 1-acylglycerol-3P-lin + CoA | cytosol | 2.3.1.15 | GPAM or GPAT3 or GPAT4 or GPAT2 | 12573444, 17170135, 17389595
glycerol-3-phosphate 1-O-acyltransferase (dihomo-gamma-linolenoyl-CoA) | dihomo-gamma-linolenoyl-CoA + sn-glycerol-3-phosphate -> 1-acylglycerol-3P-dihomo-gamma + CoA | cytosol | 2.3.1.15 | GPAM or GPAT3 or GPAT4 or GPAT2 | 12573444, 17170135, 17389595
glycerol-3-phosphate 1-O-acyltransferase (arachidonyl-CoA) | arachidonyl-CoA + sn-glycerol-3-phosphate -> 1-acylglycerol-3P-arach + CoA | cytosol | 2.3.1.15 | GPAM or GPAT3 or GPAT4 or GPAT2 | 12573444, 17170135, 17389595
Glycerol-3-Phosphate 1-O-Acyltransferase | (2E)-hexadecenoyl-CoA + sn-glycerol-3-phosphate -> 1-acylglycerol-3P-palmn + CoA | cytosol | 2.3.1.15 | GPAT3 or GPAT4 | 12573444, 17170135, 17389595
NADH:(quinone-acceptor) oxidoreductase | H+ + NADH + vitamin K <-> NAD+ + reduced vitamin K | cytosol | 1.6.5.2, 1.10.5.1 | NQO2 or NQO1 | -
Vitamin K:oxidized-dithiothreitol oxidoreductase | H2O + oxidized dithiothreitol + vitamin K -> dithiothreitol + vitamin K epoxide | cytosol | 1.17.4.4 | VKORC1 | -
L-Glutaminyl-peptide gamma-gluramyltransferase (cyclizing) | L-glutaminyl-peptide -> 5-oxoprolyl-peptide + NH3 | cytosol | 2.3.2.5 | QPCT | -
protein-L-lysine:oxygen 6-oxidoreductase (deaminating) | H2O + O2 + peptidyl-L-lysyl-peptide -> H2O2 + NH4+ + peptidyl-allysyl-peptide | cytosol | 1.4.3.13 | LOX or LOXL2 | -
RNA-3'-phosphate:RNA ligase (cyclizing, AMP-forming) | ATP + RNA-3-terminal-phosphate -> AMP + PPi + RNA-terminal-2,3-cyclic-phosphate | cytosol | 6.5.1.4 | RTCA | -
N-acetylglucosamine-1-phosphodiester alpha-N-acetylglucosaminidase | glycoprotein-N-acetyl-D-glucosaminyl-phospho-D-mannose + H2O <-> glycoprotein-phospho-D-mannose + N-acetylglucosamine | cytosol | 3.1.4.45 | NAGPA | -
diphthamide biosynthesis (peptide-2-[3-carboxy-3...) | H+ + peptide-2-[3-carboxy-3-(methylammonio)propyl]-L-histidine + SAH <-> peptide-2-(3-carboxy-3-aminopropyl)-L-histidine + SAM | cytosol | 2.1.1.98 | DPH5 | -
5-methyltetrahydrofolate-homocysteine methyltransferase reductase | 2 [methionine synthase]-cob(II)alamin + NADPH + 2 SAM <-> 2 [methionine synthase]-methylcob(I)alamin + H+ + NADP+ + 2 SAH | cytosol | 1.16.1.8 | MTRR | -
Formyl-L-methionyl peptide amidohydrolase | formyl-L-methionyl-peptide + H2O -> formate + H+ + methionyl-peptide | cytosol | 3.5.1.88 | PDF | -
diphospho-myo-inositol-polyphosphate diphosphohydrolase | diphospho-myo-inositol-polyphosphate + H2O -> H+ + myo-inositol-polyphosphate + Pi | cytosol | 3.6.1.52 | NUDT10 or NUDT4 or NUDT11 or NUDT3 | -
acyloxyacyl hydrolase | 3-(acyloxy)acyl group of bacterial toxin + 2 H2O -> 3-hydroxyacyl group of bacterial toxin + 2 H+ + 2 fatty acid pool | cytosol | 3.1.1.77 | AOAH | -
beta-galactosidase (lactose-6-phosphate) | H2O + lactose-6-phosphate -> lactose + Pi | extracellular | 3.2.1.23 | LCT and GLB1L and GLB1 and TMPPE | 3109378
Lactose:(acceptor) 3-oxidoreductase | lactose + NAD+ <-> 3-ketolactose + H+ + NADH | extracellular | 1.1.99.13 | - | -
glycogen(starch) synthase (UDP-glucose) | UDP-glucose -> H+ + UDP + glycogen | cytosol | 2.4.1.11 | GYS1 or GYS2 or PPP1R3C or PPP1R3B | -
ATP:sedoheptulose 1-phosphotransferase | ATP + sedoheptulose <-> ADP + H+ + sedoheptulose-1-phosphate | cytosol | 2.7.1.3 | - | -
Acyl-DHAP Reductase | acylglycerone-phosphate + H+ + NADPH -> NADP+ + lysophosphatidic acid | peroxisome | 1.1.1.101 | - | 23026158, 15376627
Hydrolysis of 1-Vaccenoyl-Cholesterol, Cholesterol-Ester (18:1, Delta 11) | H2O + 1-Vaccenoyl-Cholesterol, Cholesterol-Ester (18:1, Delta 11) -> cholesterol + cis-vaccenic acid + H+ | lysosome | 3.1.1.13 | LIPA or CEL | 377822
sterol esterase (Cholesteryl Arachidonate) | H2O + Cholesteryl Arachidonate, Cholesterol-Ester (20:4, Delta 5,8,11,14) -> arachidonate + cholesterol + H+ | lysosome | 3.1.1.13 | LIPA or CEL | 377822
fatty acyl-CoA reduction | 2 H+ + 2 NADPH + acyl-CoA pool -> CoA + 2 NADP+ + Hydroxy Alkyl Chain | peroxisome | 1.2.1.84 | FAR2 or FAR1 | -
inositol polyphosphate multikinase (1D-myo-inositol-1,3,4,5,6-pentakisphosphate) | 1D-myo-inositol-1,3,4,5,6-pentakisphosphate + H2O -> 1D-myo-inositol-1,4,5,6-tetrakisphosphate + Pi | cytosol | 2.7.1.- | IPMK | -
1D-myo-inositol-1,4,5,6-tetrakisphosphate hydrolysis | 1D-myo-inositol-1,4,5,6-tetrakisphosphate + H2O -> D-myo-inositol-1,4,5-trisphosphate + Pi | cytosol | - | - | -
oxidized dithiothreitol to dithiothreitol conversion | oxidized dithiothreitol + 3-hydroxy-2-methyl-3-phytyl-2,3-dihydronaphthoquinone -> dithiothreitol + 2,3-epoxy-2,3-dihydro-2-methyl-3-phytyl-1,4-naphthoquinone | cytosol | - | - | -
ursodeoxycholoyl-CoA hydrolysis | H2O + ursodeoxycholoyl-CoA -> CoA + H+ + ursodeoxycholate | cytosol | - | - | -
P-Cresol Sulfate Formation from P-Cresol | PAPS + P-Cresol -> PAP + P-Cresol Sulfate | cytosol | 2.8.2.1 | SULT1A1 | 19667173, 22306194
Indoxyl Formation from Indole | H2O + NADP+ + Indole -> 2 H+ + NADPH + Indoxyl | cytosol | 1.14.14.1 | CYP2E1 | 11808865, 12064372, 21343587
Indoxyl Sulfate Formation from Indoxyl | PAPS + Indoxyl -> PAP + Indoxyl Sulfate | cytosol | 2.8.2.1 | SULT1A1 | 11808865, 12064372, 21343587
Beta-Galactosidase Lysosomal | GM1alpha + H2O -> galactose + GM2alpha | lysosome | 3.2.1.23 | GLB1 | -
flavin containing dimethylaniline monoxygenase (hypotaurine) | H+ + hypotaurine + NADH + O2 -> H2O + NAD+ + taurine | cytosol | 1.14.13.8 | FMO1 | 32156684
taurine to tauro-alpha-muricholic acid conversion | taurine + alpha-muricholoyl-CoA -> CoA + H+ + tauro-alpha-muricholic acid | cytosol | - | - | 12810727, 6884990
taurine to tauro-beta-muricholic acid conversion | taurine + beta-muricholoyl-CoA -> CoA + H+ + tauro-beta-muricholic acid | cytosol | - | - | 12810727, 6884990
taurine to tauro-omega-muricholic acid conversion | taurine + omega-muricholoyl-CoA -> CoA + H+ + tauro-omega-muricholic acid | cytosol | - | - | 12810727, 6884990
taurine to taurohyocholic acid conversion | taurine + hyocholoyl-CoA -> CoA + H+ + taurohyocholic acid | cytosol | - | - | 12810727, 6884990
taurine to taurodehydrocholic acid conversion | taurine + dehydrocholoyl-CoA -> CoA + H+ + taurodehydrocholic acid | cytosol | - | - | 12810727, 6884990
taurine to tauro-hyodeoxycholic acid conversion | taurine + hyodeoxycholoyl-CoA -> CoA + H+ + tauro-hyodeoxycholic acid | cytosol | - | - | -
MAR20007 | 10-HETE + NAD+ -> H+ + NADH + 20-oxo-(5Z,8Z,11Z,14Z)-eicosatetraenoate | nucleus | 1.1.1.105 | ADH4 | -
MAR20005 | H2O + NAD+ + 20-oxo-(5Z,8Z,11Z,14Z)-eicosatetraenoate -> 2 H+ + NADH + (5Z,8Z,11Z,14Z)-eicosatetraenedioate | nucleus | 1.1.1.105 | ADH4 | -
MAR20008 | 10-HETE + NAD+ -> H+ + NADH + 20-oxo-(5Z,8Z,11Z,14Z)-eicosatetraenoate | cytosol | 1.1.1.- | ADH4 or ADH5 | -
MAR20006 | H2O + NAD+ + 20-oxo-(5Z,8Z,11Z,14Z)-eicosatetraenoate -> 2 H+ + NADH + (5Z,8Z,11Z,14Z)-eicosatetraenedioate | cytosol | 1.1.1.- | ADH4 or ADH5 | -
MAR20009 | H+ + NADH + 1,4-benzoquinone -> NAD+ + hydroquinone | nucleus | 1.1.1.328, 1.11.1.1, 1.6.5.2 | ADH4 | -
MAR20010 | H+ + NADH + 1,4-benzoquinone -> NAD+ + hydroquinone | cytosol | 1.1.1.328, 1.11.1.1, 1.6.5.2 | ADH4 | -
MAR20013 | AKG + (S)-3-hydroxybutanoate -> acetoacetate + (R)-2-hydroxyglutarate | mitochondria | 1.1.99.24 | ADHFE1 | -
MAR20022 | mead acid + O2 + FMNH2 -> FMN + H2O + 19-hydroxy-(5Z,8Z,11Z)-eicosatrienoate | inner mitochondria | 1.14.14.1 | CYP2E1 | -
MAR20024 | EPA + O2 + FMNH2 -> FMN + H2O + 19-hydroxy-(5Z,8Z,11Z,14Z,17Z)-eicosapentaenoate | inner mitochondria | 1.14.14.1 | CYP2E1 | -
MAR20026 | DHA + O2 + FMNH2 -> FMN + H2O + 21-hydroxy-(4Z,7Z,10Z,13Z,16Z,19Z)-docosahexaenoate | inner mitochondria | 1.14.14.1 | CYP2E1 | -
MAR20028 | lauric acid + O2 + FMNH2 -> FMN + H2O + 11-hydroxydodecanoate | inner mitochondria | 1.14.14.1 | CYP2E1 | -
MAR20030 | myristic acid + O2 + FMNH2 -> FMN + H2O + 13-hydroxytetradecanoate | inner mitochondria | 1.14.14.1 | CYP2E1 | -
MAR20037 | H2O + NADP+ + octanal -> 2 H+ + NADPH + octanoic acid | cytosol | 1.2.1.3, 1.2.1.5 | ALDH3B1 | -
MAR20040 | H2O + NADP+ + hexanal -> 2 H+ + hexanoic acid + NADPH | cytosol | 1.2.1.3, 1.2.1.5 | ALDH3B1 | -
MAR20042 | H2O + NADP+ + (2E)-octenal -> 2 H+ + NADPH + (2E)-octenoate | cytosol | 1.2.1.5 | ALDH3B1 | -
MAR20043 | H2O + NAD+ + (2E)-octenal -> 2 H+ + NADH + (2E)-octenoate | cytosol | 1.2.1.- | ALDH3B1 | -
MAR20046 | H2O + hexadecenal + NAD+ -> 2 H+ + NADH + (E)-hexadec-2-enoate | endoplasmic reticulum | 1.2.1.3 | ALDH3A2 | -
MAR20047 | H2O + hexadecenal + NAD+ -> 2 H+ + NADH + (E)-hexadec-2-enoate | cytosol | 1.2.1.3 | ALDH3A2 | -
MAR20049 | H2O + NAD+ + 22-oxodocosanoate -> 2 H+ + NADH + docosanedioic acid | endoplasmic reticulum | 1.2.1.- | ALDH3A2 | -
MAR20050 | H2O + NAD+ + 22-oxodocosanoate -> 2 H+ + NADH + docosanedioic acid | cytosol | 1.2.1.- | ALDH3A2 | -
MAR20067 | NAD+ + all-trans-4-hydroxyretinol -> H+ + NADH + all-trans-4-hydroxyretinal | cytosol | 1.1.1.1 | ADH1B | -
MAR20073 | H2O + N-(5Z,8Z,11Z,14Z-eicosatetraenoyl)-sphinganine -> arachidonate + sphinganine | endoplasmic reticulum | 3.5.1.23 | ACER3 | -
MAR20074 | H2O + N-(5Z,8Z,11Z,14Z-eicosatetraenoyl)-sphinganine -> arachidonate + sphinganine | Golgi apparatus | 3.5.1.23 | ACER3 | -
MAR20075 | H2O + N-(5Z,8Z,11Z,14Z-eicosatetraenoyl)-(4R)-hydroxysphinganine -> arachidonate + phytosphingosine | endoplasmic reticulum | 3.5.1.23 | ACER3 | -
MAR20076 | H2O + N-(5Z,8Z,11Z,14Z-eicosatetraenoyl)-(4R)-hydroxysphinganine -> arachidonate + phytosphingosine | Golgi apparatus | 3.5.1.23 | ACER3 | -
MAR20077 | H2O + N-(11Z-eicosenoyl)-sphing-4-enine -> cis-gondoic acid + sphingosine | endoplasmic reticulum | 3.5.1.23 | ACER3 | -
MAR20078 | H2O + N-(11Z-eicosenoyl)-sphing-4-enine -> cis-gondoic acid + sphingosine | Golgi apparatus | 3.5.1.23 | ACER3 | -
MAR20079 | H2O + N-(11Z-eicosenoyl)-sphinganine -> cis-gondoic acid + sphinganine | endoplasmic reticulum | 3.5.1.23 | ACER3 | -
MAR20080 | H2O + N-(11Z-eicosenoyl)-sphinganine -> cis-gondoic acid + sphinganine | Golgi apparatus | 3.5.1.23 | ACER3 | -
MAR20081 | H2O + N-(11Z-eicosenoyl)-(4R)-hydroxysphinganine -> cis-gondoic acid + phytosphingosine | endoplasmic reticulum | 3.5.1.23 | ACER3 | -
MAR20082 | H2O + N-(11Z-eicosenoyl)-(4R)-hydroxysphinganine -> cis-gondoic acid + phytosphingosine | Golgi apparatus | 3.5.1.23 | ACER3 | -
MAR20083 | H2O + N-(9Z-octadecenoyl)-sphing-4-enine -> oleate + sphingosine | endoplasmic reticulum | 3.5.1.23 | ACER3 | -
MAR20084 | H2O + N-(9Z-octadecenoyl)-sphing-4-enine -> elaidate + sphingosine | Golgi apparatus | 3.5.1.23 | ACER3 | -
MAR20085 | H2O + N-(9Z-octadecenoyl)-sphinganine -> oleate + sphinganine | endoplasmic reticulum | 3.5.1.23 | ACER3 | -
MAR20086 | H2O + N-(9Z-octadecenoyl)-sphinganine -> elaidate + sphinganine | Golgi apparatus | 3.5.1.23 | ACER3 | -
MAR20087 | H2O + N-(9Z-octadecenoyl)-(4R)-hydroxysphinganine -> oleate + phytosphingosine | endoplasmic reticulum | 3.5.1.23 | ACER3 | -
MAR20088 | H2O + N-(9Z-octadecenoyl)-(4R)-hydroxysphinganine -> elaidate + phytosphingosine | Golgi apparatus | 3.5.1.23 | ACER3 | -
MAR20093 | H2O + Hexadecenoyl Ethanolamide, C16:1-Ethanolamide (Delta 9) -> ethanolamine + palmitate | cytosol | 3.5.1.60, 3.5.1.99 | NAAA | -
MAR20094 | H2O + C12:0-Ethanolamide, Didecanoyl Ethanolamide -> ethanolamine + lauric acid | cytosol | 3.5.1.99 | NAAA | -
MAR20095 | H2O + C14:0-Ethanolamide, Tetradecanoyl Ethanolamide -> ethanolamine + myristic acid | cytosol | 3.5.1.99 | NAAA | -
MAR20096 | H2O + N-hexadecanoylsphing-4-enine -> palmitate + sphingosine | cytosol | 3.5.1.23 | NAAA | -
MAR20097 | H2O + N-dodecanoylsphing-4-enine -> lauric acid + sphingosine | cytosol | 3.5.1.23 | NAAA | -
MAR20098 | farnesyl-PP + 5 isopentenyl-pPP -> dehydrodolichol-diphosphate + 5 PPi | endoplasmic reticulum | 2.5.1.87 | DHDDS and NUS1 | -
MAR20099 | H2O + 2-O-acetyl-ADP-D-ribose -> acetate + ADP-ribose + H+ | nucleus | 3.1.1.106 | MACROD2 or MACROD1 or OARD1 | -
MAR20100 | H2O + alpha-NAD(+) -> ADP-ribose + H+ + nicotinamide | nucleus | 3.1.1.106 | MACROD2 or MACROD1 or OARD1 | -
MAR20101 | H2O + 3-O-acetyl-ADP-D-ribose -> acetate + ADP-ribose + H+ | nucleus | 3.1.1.106 | MACROD1 | -
MAR20102 | 2-Trans,6-Trans,10-Trans-Geranylgeranyl Diphosphate + menadiol -> PPi + menaquinol-4 | cytosol | - | UBIAD1 | -
MAR20103 | 2-Trans,6-Trans,10-Trans-Geranylgeranyl Diphosphate + menadiol -> PPi + menaquinol-4 | endoplasmic reticulum | - | UBIAD1 | -
MAR20104 | 2-Trans,6-Trans,10-Trans-Geranylgeranyl Diphosphate + menadiol -> PPi + menaquinol-4 | Golgi apparatus | - | UBIAD1 | -
MAR20105 | 2-Trans,6-Trans,10-Trans-Geranylgeranyl Diphosphate + menadiol -> PPi + menaquinol-4 | nucleus | - | UBIAD1 | -
MAR20117 | FAD + H2O -> AMP + FMN + 2 H+ | peroxisome | - | - | 22185573
MAR20168 | [protein]-N6-(lipoyl)lysine -> lipoamide | mitochondria | 2.3.1.200 | LIPT1 | 29987032
MAR20069 | 2-(alpha-hydroxyethyl)thiamine-diphosphate + lipoamide -> S-acetyldihydrolipoamide + thiamin-PP | mitochondria | - | PDHX and DLD and DLAT and PDHB and PDHA2 | -
2-oxoadipate decarboxylation | 2-oxoadipate + H+ + thiamin-PP -> CO2 + 2-(4-carboxy-1-hydroxybutyl)thiamine diphosphate | mitochondria | 1.2.4.- | (DLD and DLST and ENSG00000278461 and OGDH) or (DHTKD1 and DLST and DLD) | 29752936
lipoamide to thiamin-PP conversion | lipoamide + 2-(1-hydroxypropyl)thiamine diphosphate -> thiamin-PP + S-propanoyldihydrolipoamide | mitochondria | 1.2.4.4 | DLD and DBT and BCKDHA and BCKDHB | 29752936
propanoyl-CoA:enzyme N6-(dihydrolipoyl)lysine S-propanoyltransferase | CoA + S-propanoyldihydrolipoamide -> dihydrolipoamide + propanoyl-CoA | mitochondria | 1.2.4.4 | DLD and DBT and BCKDHA and BCKDHB | 3718468
Butyryl-CoA hydrolase | butyryl-CoA + H2O -> butyrate + CoA + H+ | cytosol | 3.1.2.2 | ACOT12 | -
Undecanoyl-CoA hydrolase | H2O + undecanoyl-CoA -> CoA + H+ + undecylic acid | cytosol | 3.1.2.2 | ACOT7 | -
Reduction of alpha-tocopheryl quinone by NADH in cytosol | alpha-tocopheryl quinone + H+ + NADH -> alpha-tocopheryl hydroquinone + NAD+ | cytosol | 1.6.5.2 | NQO1 | 9271353
(9E)-tetradecenoyl-CoA hydrolase | (9E)-tetradecenoyl-CoA + H2O -> (9E)-tetradecenoic acid + CoA + H+ | cytosol | 3.1.2.2 | ACOT1 or ACOT7 or BAAT or ACOT13 or THEM4 | -
Pentadecanoyl-CoA hydrolase | H2O + pentadecanoyl-CoA -> CoA + H+ + pentadecylic acid | cytosol | 3.1.2.2 | ACOT1 or ACOT7 or BAAT or ACOT13 or THEM4 | -
7-hexadecenoyl-CoA hydrolase | 7-hexadecenoyl-CoA + H2O -> 7-palmitoleic acid + CoA + H+ | cytosol | 3.1.2.2 | ACOT1 or ACOT7 or BAAT or ACOT13 or THEM4 | -
9-heptadecenoyl-CoA hydrolase | 9-heptadecenoyl-CoA + H2O -> 9-heptadecylenic acid + CoA + H+ | cytosol | 3.1.2.2 | ACOT1 or ACOT7 or BAAT or ACOT13 or THEM4 | -
Cis-vaccenoyl-CoA hydrolase | cis-vaccenoyl-CoA + H2O -> cis-vaccenic acid + CoA + H+ | cytosol | 3.1.2.2 | ACOT1 or ACOT7 or BAAT or ACOT13 or THEM4 | -
exo-alpha-sialidase (GM3) | GM3 + H2O -> LacCer pool + N-acetylneuraminate | lysosome | 3.2.1.18 | NEU2 or NEU3 or NEU4 or NEU1 | -
GM2 ganglioside activator (GM2) | GM2 + GM2A -> GM2A-GM2 | lysosome | - | GM2A | -
beta-N-acetylhexosaminidase (GM2A-GM2) | GM2A-GM2 + H2O -> GM2A + GM3 + N-acetylgalactosamine | lysosome | 3.2.1.52 | HEXB or HEXD or HEXA | -
GM2A phosphorylation | 192 ATP + GM2A + 384 H2O -> 192 ADP + 10 alanine + 4 arginine + 3 asparagine + 9 aspartate + 8 cysteine + 11 glutamate + 4 glutamine + 13 glycine + 197 H+ + 3 histidine + 12 isoleucine + 28 leucine + 11 lysine + 4 methionine + 5 phenylalanine + 192 Pi + 19 proline + 20 serine + 10 threonine + 3 tryptophan + 4 tyrosine + 12 valine | lysosome | - | LGMN or CTSA or CTSG or CTSZ or CTSH or CTSC or CTSD or CTSL or CTSV or CTSK or CTSS or CTSB or TPP1 or CTSW or CTSF or CTSE or CTSO | -
stearoyl-CoA desaturase (ferrocytochrome B5) | 2 ferrocytochrome B5 + 2 H+ + O2 + palmitoyl-CoA -> 2 ferricytochrome B5 + 2 H2O + palmitoleoyl-CoA | cytosol | 1.14.19.1 | SCD or SCD5 | 15907797, 17530838, 18286258
stearoyl-CoA desaturase (ferrocytochrome B5) | 2 ferrocytochrome B5 + 2 H+ + O2 + stearoyl-CoA -> 2 ferricytochrome B5 + 2 H2O + oleoyl-CoA | cytosol | 1.14.19.1 | SCD or SCD5 | 15907797, 17530838, 18286258
stearoyl-CoA 9-desaturase (stearoyl-CoA) | H+ + NADPH + O2 + stearoyl-CoA -> (9E)-octadecenoyl-CoA + 2 H2O + NADP+ | cytosol | 1.14.19.1 | SCD or SCD5 | -
12,13-epoxy-9-alkoxy-(10E)-octadecenoate to octanoate radical conversion | 12,13-epoxy-9-alkoxy-(10E)-octadecenoate + H+ <-> octanoate radical + trans-4,5-epoxy-(2E)-decenal | cytosol | - | - | 11742529
12,13-epoxy-9-alkoxy-(10E)-octadecenoate hydrolysis | 12,13-epoxy-9-alkoxy-(10E)-octadecenoate + H2O -> 9,10-12,13-diepoxy-octadecanoate + hydroxide | cytosol | - | - | 11686005, 11408659
9,10-12,13-diepoxy-octadecanoate to 1-hydroperoxy-8-carboxyoctyl... conversion | 9,10-12,13-diepoxy-octadecanoate + O2 -> 1-hydroperoxy-8-carboxyoctyl-3,4-epoxynon-(2E)-enyl-ether | cytosol | - | - | 11686005, 11408659
enoyl-CoA hydratase (9,10-12,13-diepoxy-octadecanoate) | 9,10-12,13-diepoxy-octadecanoate -> 12,13-epoxy-9-alkoxy-(10E)-octadecenoate + H+ | cytosol | 4.2.1.17 | - | 11408659, 11686005
1-phosphatidylinositol-4-phosphate 5-kinase (PI pool) | ATP + PI pool -> 1-phosphatidyl-1D-myo-inositol-5-phosphate + ADP + H+ | Golgi apparatus | 2.7.1.68 | PIP5K1B or PIP5K1A or PIP5KL1 or PIP5K1C | 9211928, 10231032, 11493657, 10358929
phosphatidylinositol-3,4,5-trisphosphate 3-phosphatase | 1-phosphatidyl-1D-myo-inositol-5-phosphate + H2O -> PI pool + Pi | Golgi apparatus | 3.1.3.67 | TPTE2 or PTEN | 7556092, 9367831
phosphatidylinositol 3-kinase (1-phosphatidyl-1D-myo-inositol-5-phosphate) | 1-phosphatidyl-1D-myo-inositol-5-phosphate + ATP -> 1-phosphatidyl-myo-inositol-3,5-bisphosphate + ADP + H+ | Golgi apparatus | 2.7.1.137 | PIK3C3 | 9211928, 9043658, 11493657, 10358929
1-phosphatidylinositol-4-phosphate 5-kinase (PI pool) | ATP + PI pool -> 1-phosphatidyl-1D-myo-inositol-5-phosphate + ADP + H+ | endoplasmic reticulum | 2.7.1.68 | PIP5K1B or PIP5K1A or PIP5KL1 or PIP5K1C | 9211928, 10231032, 11493657, 10358929
phosphatidylinositol-3,4,5-trisphosphate 3-phosphatase | 1-phosphatidyl-1D-myo-inositol-5-phosphate + H2O -> PI pool + Pi | endoplasmic reticulum | 3.1.3.67 | TPTE2 or PTEN | 7556092, 9367831
phosphatidylinositol 3-kinase (1-phosphatidyl-1D-myo-inositol-5-phosphate) | 1-phosphatidyl-1D-myo-inositol-5-phosphate + ATP -> 1-phosphatidyl-myo-inositol-3,5-bisphosphate + ADP + H+ | endoplasmic reticulum | 2.7.1.137 | PIK3C3 | 9211928, 9043658, 11493657, 10358929
ATP:phosphorylase-b phosphotransferase | 2 [phosphorylase B] + 4 ATP -> [phosphorylase A] + 4 ADP | cytosol | 2.7.11.19 | (PHKA1 and PHKB and PHKG1) or PHKA2 or CALM2 or PHKG2 or CALM3 or CALM1 | -
[Phosphorylase a] phosphohydrolase | [phosphorylase A] + 4 H2O -> 2 [phosphorylase B] + 4 H+ + 4 Pi | cytosol | 3.1.3.17 | - | -
ATP:myosin-light-chain O-phosphotransferase | MAM00190c + ATP -> [myosin light chain]-phosphate + ADP | cytosol | 2.7.11.18 | MYLK or MYLK2 or MYLK3 or MYLK4 | -
[Myosin-light-chain]-phosphate phosphohydrolase | [myosin light chain]-phosphate + H2O -> MAM00190c + H+ + Pi | cytosol | 3.1.3.53 | - | -
[Pyruvate dehydrogenase (lipoamide)]-phosphate phosphohydrolase | [pyruvate dehydrogenase (acetyl transferring)]-phosphate + H2O -> [pyruvate dehydrogenase (acetyl transferring)] + Pi | cytosol | 3.1.3.43 | (PDK3 and PDHB and PDHA1 and DLAT and DLD and PDP1 and PDPR) or PDP2 | -
ATP:[pyruvate dehydrogenase (lipoamide)] phosphotransferase | [pyruvate dehydrogenase (acetyl transferring)] + ATP -> [pyruvate dehydrogenase (acetyl transferring)]-phosphate + ADP + H+ | cytosol | 2.7.11.2 | (PDK3 and PDHB and PDHA1 and DLAT and DLD and PDP1 and PDPR) or PDK4 or PDK2 or PDK1 | -
alpha-muricholic acid activation | ATP + CoA + alpha-muricholic acid -> AMP + PPi + alpha-muricholoyl-CoA | cytosol | - | - | 17404808, 19498215
alpha-muricholoyl-CoA hydrolysis | H2O + alpha-muricholoyl-CoA -> CoA + H+ + alpha-muricholic acid | cytosol | - | - | 12810727, 6884990
cholate-CoA ligase (beta-muricholic acid) | ATP + CoA + beta-muricholic acid -> AMP + PPi + beta-muricholoyl-CoA | cytosol | 6.2.1.7 | - | 12810727, 6884990
beta-muricholoyl-CoA hydrolysis | H2O + beta-muricholoyl-CoA -> CoA + H+ + beta-muricholic acid | cytosol | - | - | 12810727, 6884990
cholate-CoA ligase (omega-muricholic acid) | ATP + CoA + omega-muricholic acid -> AMP + PPi + omega-muricholoyl-CoA | cytosol | 6.2.1.7 | - | 12810727, 6884990
omega-muricholoyl-CoA hydrolysis | H2O + omega-muricholoyl-CoA -> CoA + H+ + omega-muricholic acid | cytosol | - | - | 12810727, 6884990
cholate-CoA ligase (hyocholic acid) | ATP + CoA + hyocholic acid -> AMP + PPi + hyocholoyl-CoA | cytosol | 6.2.1.7 | - | 12810727, 6884990
hyocholoyl-CoA hydrolysis | H2O + hyocholoyl-CoA -> CoA + H+ + hyocholic acid | cytosol | - | - | 12810727, 6884990
cholate-CoA ligase (dehydrocholic acid) | ATP + CoA + dehydrocholic acid -> AMP + PPi + dehydrocholoyl-CoA | cytosol | 6.2.1.7 | - | 12810727, 6884990
dehydrocholoyl-CoA hydrolysis | H2O + dehydrocholoyl-CoA -> CoA + H+ + dehydrocholic acid | cytosol | - | - | 12810727, 6884990
cholate-CoA ligase (hyodeoxycholate) | ATP + CoA + hyodeoxycholate -> AMP + H+ + PPi + hyodeoxycholoyl-CoA | cytosol | 6.2.1.7 | - | -
hyodeoxycholoyl-CoA hydrolysis | H2O + hyodeoxycholoyl-CoA -> CoA + hyodeoxycholate | cytosol | - | - | -